One subsystem of Results_151006_Anaerobic_0.25_iMM904_NADcorrected_1127_FTHFLm (tlawrence3/Tasmanian-Devil), a genome-scale metabolic model of Saccharomyces cerevisiae S288C: 10 reactions and 8 genes.
The model file names no subsystems; reactions are grouped by the subsystem or pathway that their identifiers have in BiGG, VMH, KEGG or MetaCyc, so a group may be only a fragment of its pathway.

reaction | equation | compartment | EC | gene rule | PMID
L aminoadipate semialdehyde dehydrogenase  NADH | L 2 Aminoadipate + ATP + H + Nicotinamide adenine dinucleotide reduced → L 2 Aminoadipate 6 semialdehyde + AMP + NAD+ + Diphosphate | cytosol | 1.2.1.31 | LYS2 and LYS5 | -
Saccharopine dehydrogenase  NADP  L glutamate forming | L 2 Aminoadipate 6 semialdehyde + L_Glutamate + H + Nicotinamide adenine dinucleotide phosphate reduced ⇌ H2O + NADP+ + L_Saccharopine | cytosol | 1.5.1.10, 1.5.1.9 | LYS9 | -
Saccharopine dehydrogenase  NAD  L lysine forming | H2O + NAD+ + L_Saccharopine ⇌ 2_Oxoglutarate + H + L_Lysine + Nicotinamide adenine dinucleotide reduced | cytosol | 1.5.1.7 | LYS1 | -
Homoserine kinase | ATP + L_Homoserine → ADP + H + O Phospho L homoserine | cytosol | 2.7.1.39 | THR1 | -
Threonine synthase | H2O + O Phospho L homoserine → Phosphate + L_Threonine | cytosol | 4.2.3.1 | THR4 | -
2 methylcitrate dehydratase  mitochondrial | 2 Hydroxybutane 1 2 4 tricarboxylate ⇌ But 1 ene 1 2 4 tricarboxylate + H2O | mitochondrion | - | - | -
Homoacontinate hydratase  mitochondrial | But 1 ene 1 2 4 tricarboxylate + H2O ⇌ Homoisocitrate | mitochondrion | 4.2.1.114, 4.2.1.36 | LYS4 | -
Homoisocitrate dehydrogenase | Homoisocitrate + NAD+ ⇌ H + Nicotinamide adenine dinucleotide reduced + Oxaloglutarate | mitochondrion | 1.1.1.155, 1.1.1.286, 1.1.1.87 | LYS12 | -
Non enzymatic reaction | H + Oxaloglutarate ⇌ 2_Oxoadipate + CO2 | mitochondrion | 1.1.1.286, 1.1.1.87 | - | -
2 Oxobutanoate dehydrogenase | 2_Oxobutanoate + Coenzyme_A + NAD+ → CO2 + Nicotinamide adenine dinucleotide reduced + Propanoyl_CoA | mitochondrion | - | - | -

Subsystem: Threonine and Lysine Metabolism